One subsystem of output_orthofinder_from_IAI1 (PaulineGHG/aucomana), a genome-scale metabolic model of an organism or community that the file does not name: 3 reactions and 2 genes.

1. xyloglucan XXLG oligosaccharide β-galactosidase
   XXLG xyloglucan oligosaccharide + H2O → XXXG xyloglucan oligosaccharide + Galactose  (cytosol)
   Genes: (CP000802_1_0408) or (CP000802_1_3256)

2. xyloglucan XLXG oligosaccharide β-galactosidase
   XLXG xyloglucan oligosaccharide + H2O → XXXG xyloglucan oligosaccharide + Galactose  (cytosol)
   Genes: (CP000802_1_0408) or (CP000802_1_3256)

3. xyloglucan XLLG oligosaccharide β-galactosidase
   XLLG xyloglucan oligosaccharide + 2 H2O → XXXG xyloglucan oligosaccharide + 2 Galactose  (cytosol)
   Genes: (CP000802_1_0408) or (CP000802_1_3256)

Genes: CP000802_1_0408, CP000802_1_3256

Subsystem: xyloglucan degradation II (exoglucanase)